Transport, Outer Membrane in an organism or community that the file does not name
Subsystem of iECS88_1305 (pascalaldo/bigg_models_data), a genome-scale metabolic model of an organism or community that the file does not name. It holds 47 reactions and 25 genes.

reaction | equation | compartment | EC | gene rule | PMID
14GLUCANtexi: 1,4-alpha-D-glucan transport via diffusion (extracellular to periplasm) irreversible | 1,4-alpha-D-glucan [extracellular space] → 1,4-alpha-D-glucan [periplasm] | several | 2.4.1.161 | ECS88_4510 | -
ACNAMtex: N-acetylneuraminate transport via diffusion (extracellular to periplasm) | N-Acetylneuraminate [extracellular space] ⇌ N-Acetylneuraminate [periplasm] | several | - | ECS88_4928 or ECS88_0957 or ECS88_2364 | -
ADNtex: adenosine transport via diffusion (extracellular to periplasm) | Adenosine [extracellular space] ⇌ Adenosine [periplasm] | several | - | ECS88_0406 | -
ADOCBLtonex: Adenosylcobalimin transport via ton system (extermal) | Adenosylcobalamin [extracellular space] + H+ [periplasm] → H+ [cytosol] + Adenosylcobalamin [periplasm] | several | - | ECS88_4425 and (ECS88_1322 and ECS88_3386 and ECS88_3387) | -
ARBTNtex: aerobactin secretion (to extracellular) | aerobactin minus Fe3 [periplasm] + H+ [periplasm] → H+ [cytosol] + aerobactin minus Fe3 [extracellular space] | several | - | - | -
ARBTNtonex: aerobactin transport via ton system (extracellular) | H+ [periplasm] + Aerobactin [extracellular space] → H+ [cytosol] + Aerobactin [periplasm] | several | - | - | -
CBItonex: Cobinamide transport via ton system (extermal) | H+ [periplasm] + Cobinamide [extracellular space] → Cobinamide [periplasm] + H+ [cytosol] | several | - | ECS88_4425 and (ECS88_1322 and ECS88_3386 and ECS88_3387) | -
CBL1tonex: Cob(1)alamin transport via ton system (extermal) | H+ [periplasm] + Cob(I)alamin [extracellular space] → H+ [cytosol] + Cob(I)alamin [periplasm] | several | - | ECS88_4425 and (ECS88_1322 and ECS88_3386 and ECS88_3387) | -
CMtpp: Chloramphenicol transport via TolC system | Chloramphenicol [periplasm] + H+ [periplasm] → Chloramphenicol [extracellular space] + H+ [cytosol] | several | - | ECS88_0460 and ECS88_2649 and ECS88_3429 | -
CPGNtonex: Coprogen transport via ton system (extracellular) | coprogen [extracellular space] + H+ [periplasm] → H+ [cytosol] + coprogen [periplasm] | several | - | ECS88_1116 and (ECS88_1322 and ECS88_3386 and ECS88_3387) | -
CUt3: copper transport out via proton antiport | H+ [extracellular space] + Cu+ [cytosol] → H+ [cytosol] + Cu+ [extracellular space] | several | - | ECS88_0609 and ECS88_0610 and ECS88_0611 and ECS88_0612 | -
DADNtex: deoxyadenosine transport via diffusion (extracellular to periplasm) | Deoxyadenosine [extracellular space] ⇌ Deoxyadenosine [periplasm] | several | - | ECS88_0406 | -
DCYTtex: deoxycytidine transport via diffusion (extracellular to periplasm) | Deoxycytidine [extracellular space] ⇌ Deoxycytidine [periplasm] | several | - | ECS88_0406 | -
DDCAtexi: Fatty acid (dodecanoate) transport via facilitated irreversible diffusion (extracellular to periplasm) | Dodecanoate (n-C12:0) [extracellular space] → Dodecanoate (n-C12:0) [periplasm] | several | - | ECS88_2491 | -
DOXRBCNtpp: Doxorubicin transport via TolC system | doxorubicin [periplasm] + H+ [periplasm] → doxorubicin [extracellular space] + H+ [cytosol] | several | - | ECS88_0460 and ECS88_2649 and ECS88_3429 | -
DURItex: deoxyuridine transport via diffusion (extracellular to periplasm) | Deoxyuridine [extracellular space] ⇌ Deoxyuridine [periplasm] | several | - | ECS88_0406 | -
FE3DCITtonex: ferric-dicitrate transport via ton system (extracellular) | H+ [periplasm] + Fe(III)dicitrate [extracellular space] → H+ [cytosol] + Fe(III)dicitrate [periplasm] | several | - | ECS88_4864 and (ECS88_1322 and ECS88_3386 and ECS88_3387) | -
FE3DHBZStonex: ferric 2,3-dihydroxybenzoylserine transport via ton system (extracellular) | ferric 2,3-dihydroxybenzoylserine [extracellular space] + H+ [periplasm] → ferric 2,3-dihydroxybenzoylserine [periplasm] + H+ [cytosol] | several | - | (ECS88_0823 and (ECS88_1322 and ECS88_3386 and ECS88_3387)) or (ECS88_2303 and (ECS88_1322 and ECS88_3386 and ECS88_3387)) | -
FE3HOXtonex: Fe(III)hydroxamine transport via ton system (extracellular) | H+ [periplasm] + Fe(III)hydroxamate [extracellular space] → H+ [cytosol] + Fe(III)hydroxamate [periplasm] | several | - | ECS88_0161 and (ECS88_1322 and ECS88_3386 and ECS88_3387) | -
FECRMtonex: ferrichrome transport via ton system (extracellular) | H+ [periplasm] + Ferrichrome [extracellular space] → H+ [cytosol] + Ferrichrome [periplasm] | several | - | ECS88_0161 and (ECS88_1322 and ECS88_3386 and ECS88_3387) | -
FEENTERtonex: Fe-enterobactin transport via ton system (extracellular) | H+ [periplasm] + Fe-enterobactin [extracellular space] → Fe-enterobactin [periplasm] + H+ [cytosol] | several | - | ECS88_0622 and (ECS88_1322 and ECS88_3386 and ECS88_3387) | -
FEOXAMtonex: ferroxamine transport via ton system (extracellular) | H+ [periplasm] + ferroxamine [extracellular space] → H+ [cytosol] + ferroxamine [periplasm] | several | - | ECS88_0161 and (ECS88_1322 and ECS88_3386 and ECS88_3387) | -
FUSAtpp: Fusidic acid transport via TolC system | H+ [periplasm] + fusidic acid [periplasm] → fusidic acid [extracellular space] + H+ [cytosol] | several | - | ECS88_0460 and ECS88_2649 and ECS88_3429 | -
GLCtexi: D-glucose transport via diffusion (extracellular to periplasm) irreversible | D-Glucose [extracellular space] → D-Glucose [periplasm] | several | - | ECS88_4510 | -
GUAtex: Guanine transport via diffusion (extracellular to periplasm) | Guanine [extracellular space] ⇌ Guanine [periplasm] | several | - | ECS88_0406 | -
HDCAtexi: Hexadecanoate transport via facilitated irreversible diffusion (extracellular to periplasm) | Hexadecanoate (n-C16:0) [extracellular space] → Hexadecanoate (n-C16:0) [periplasm] | several | - | ECS88_2491 | -
HDCEAtexi: Hexadecenoate transport via facilitated irreversible diffusion (extracellular to periplasm) | Hexadecenoate (n-C16:1) [extracellular space] → Hexadecenoate (n-C16:1) [periplasm] | several | - | ECS88_2491 | -
INStex: inosine transport via diffusion (extracellular to periplasm) | Inosine [extracellular space] ⇌ Inosine [periplasm] | several | - | ECS88_0406 | -
MALTHXtexi: maltohexaose transport via diffusion (extracellular to periplasm) irreversible | Maltohexaose [extracellular space] → Maltohexaose [periplasm] | several | - | ECS88_4510 | -
MALTPTtexi: maltopentaoseMaltotriose transport via diffusion (extracellular to periplasm) irreversible | Maltopentaose [extracellular space] → Maltopentaose [periplasm] | several | - | ECS88_4510 | -
MALTTRtexi: Maltotriose transport via diffusion (extracellular to periplasm) irreversible | Maltotriose [extracellular space] → Maltotriose [periplasm] | several | - | ECS88_4510 | -
MALTTTRtexi: maltotetraoseMaltotriose transport via diffusion (extracellular to periplasm) irreversible | Maltotetraose [extracellular space] → Maltotetraose [periplasm] | several | - | ECS88_4510 | -
MALTtexi: maltoseMaltotriose transport via diffusion (extracellular to periplasm) irreversible | Maltose [extracellular space] → Maltose [periplasm] | several | - | ECS88_4510 | -
MINCYCtpp: Minocycline transport via TolC system | minocycline [periplasm] + H+ [periplasm] → minocycline [extracellular space] + H+ [cytosol] | several | - | ECS88_0460 and ECS88_2649 and ECS88_3429 | -
MINOHPtexi: myo-inositol phosphate transport via diffusion (extracellular to periplasm) | myo-Inositol hexakisphosphate [extracellular space] → myo-Inositol hexakisphosphate [periplasm] | several | - | - | -
OCDCAtexi: Octadecanoate transport via facilitated irreversible diffusion (extracellular to periplasm) | octadecanoate (n-C18:0) [extracellular space] → octadecanoate (n-C18:0) [periplasm] | several | - | ECS88_2491 | -
OCDCEAtexi: Octadecenoate (n-C18:1) transport via facilitated irreversible diffusion (extracellular to periplasm) | octadecenoate (n-C18:1) [extracellular space] → octadecenoate (n-C18:1) [periplasm] | several | - | ECS88_2491 | -
PHEMEtiex: protoheme transport irreversible out via diffusion (periplasm to extracellular) | Protoheme [periplasm] → Protoheme [extracellular space] | several | - | - | -
TTDCAtexi: Tetradecanoate transport via facilitated irreversible diffusion (extracellular to periplasm) | tetradecanoate (n-C14:0) [extracellular space] → tetradecanoate (n-C14:0) [periplasm] | several | - | ECS88_2491 | -
TTDCEAtexi: Tetradecenoate transport via facilitated irreversible diffusion (extracellular to periplasm) | tetradecenoate (n-C14:1) [extracellular space] → tetradecenoate (n-C14:1) [periplasm] | several | - | ECS88_2491 | -
TTRCYCtpp: Tetracycline transport via TolC system | H+ [periplasm] + tetracycline [periplasm] → tetracycline [extracellular space] + H+ [cytosol] | several | - | ECS88_0460 and ECS88_2649 and ECS88_3429 | -
URItex: uridine transport via diffusion (extracellular to periplasm) | Uridine [extracellular space] ⇌ Uridine [periplasm] | several | - | ECS88_0406 | -
HPAtex: 4-hydroxyphenylacetate transport via diffusion (extracellular to periplasm) | 4-Hydroxyphenylacetate [extracellular space] ⇌ 4-Hydroxyphenylacetate [periplasm] | several | - | ECS88_0276 or ECS88_0957 or ECS88_1492 or ECS88_2364 | -
NOVBCNtex: Novobiocin transport via diffusion (extracellular to periplasm) | novobiocin [extracellular space] ⇌ novobiocin [periplasm] | several | - | none (spontaneous) | -
NOVBCNtpp: Novobiocin transport via TolC system | H+ [periplasm] + novobiocin [periplasm] → novobiocin [extracellular space] + H+ [cytosol] | several | - | ECS88_0460 and ECS88_2649 and ECS88_3429 | -
RFAMPtex: Rifampin transport via diffusion (extracellular to periplasm) | rifampin [extracellular space] ⇌ rifampin [periplasm] | several | - | none (spontaneous) | -
RFAMPtpp: Rifampin transport via TolC system | H+ [periplasm] + rifampin [periplasm] → H+ [cytosol] + rifampin [extracellular space] | several | - | ECS88_0460 and ECS88_2649 and ECS88_3429 | -

Genes: ECS88_4510, ECS88_4928, ECS88_0957, ECS88_2364, ECS88_0406, ECS88_4425, ECS88_1322, ECS88_3386, ECS88_3387, ECS88_0460, ECS88_2649, ECS88_3429, ECS88_1116, ECS88_0609, ECS88_0610, ECS88_0611, ECS88_0612, ECS88_2491, ECS88_4864, ECS88_0823, ECS88_2303, ECS88_0161, ECS88_0622, ECS88_0276, ECS88_1492